One subsystem of 1261064.4 (emmamglass/Gardnerella_Pangenome), a genome-scale metabolic model of Gardnerella vaginalis JCP8066: 3 reactions and 3 genes.
The model file names no subsystems; reactions are grouped by the subsystem or pathway that their identifiers have in BiGG, VMH, KEGG or MetaCyc, so a group may be only a fragment of its pathway.
Identifiers like gvg:HMPREF0421_20798 are KEGG genes, often of other species, which seem to stand in for this genome's matching genes.

reaction | equation | compartment | EC | gene rule | PMID
Valine--Pyruvate Aminotransferase | Pyruvate + L-Valine <=> 3-Methyl-2-oxobutanoate + L-Alanine | cytosol | 2.6.1.66 | gvg:HMPREF0421_20798 or gvh:HMPREF9231_0108 | -
Acetolactate Synthase | Pyruvate + H+ + 2-Oxobutyrate <=> CO2 + 2-Aceto-2-hydroxybutanoate | cytosol | 2.2.1.6 | gvg:HMPREF0421_20896 | -
(S)-2-acetolactate pyruvate-lyase (carboxylating) | 2 Pyruvate + H+ => CO2 + (2S)-2-hydroxy-2-methyl-3-oxobutanoate | cytosol | 2.2.1.6, 4.1.3.18 | gvg:HMPREF0421_20896 | -

Genes: gvg:HMPREF0421_20798, gvh:HMPREF9231_0108, gvg:HMPREF0421_20896

Subsystem: Valine, leucine and isoleucine biosynthesis